# Terpenoid backbone biosynthesis - Curtobacterium sp. SGAir0471
KEGG pathway cug00900
Organism: Curtobacterium sp. SGAir0471 (Prokaryotes > Bacteria > Actinomycetota > Curtobacterium)
The steps and any description are KEGG's general ones. This genome's genes are matched to them by orthology.
Class: Metabolism > Metabolism of terpenoids and polyketides

C5 isoprenoid biosynthesis, non-mevalonate pathway (module M00096, complete in this genome):
1. D-Glyceraldehyde 3-phosphate + Pyruvate <=> 1-Deoxy-D-xylulose 5-phosphate. Pyruvate + D-Glyceraldehyde 3-phosphate <=> 1-Deoxy-D-xylulose 5-phosphate + CO2 (R05636, EC 2.2.1.7). Catalysed by 1-deoxy-D-xylulose-5-phosphate synthase: dxs (C1N91_07145).
2. 1-Deoxy-D-xylulose 5-phosphate => 2-C-Methyl-D-erythritol 4-phosphate. 2-C-Methyl-D-erythritol 4-phosphate + NADP+ <=> 1-Deoxy-D-xylulose 5-phosphate + NADPH + H+ (R05688, EC 1.1.1.267). Catalysed by 1-deoxy-D-xylulose-5-phosphate reductoisomerase: C1N91_09070.
3. 2-C-Methyl-D-erythritol 4-phosphate => 4-(Cytidine 5'-diphospho)-2-C-methyl-D-erythritol. 2-C-Methyl-D-erythritol 4-phosphate + CTP <=> 4-(Cytidine 5'-diphospho)-2-C-methyl-D-erythritol + Diphosphate (R05633, EC 2.7.7.60). Catalysed by 2-C-methyl-D-erythritol 4-phosphate cytidylyltransferase / 2-C-methyl-D-erythritol 2,4-cyclodiphosphate synthase: C1N91_14490.
4. 4-(Cytidine 5'-diphospho)-2-C-methyl-D-erythritol => 2-Phospho-4-(cytidine 5'-diphospho)-2-C-methyl-D-erythritol. 4-(Cytidine 5'-diphospho)-2-C-methyl-D-erythritol + ATP <=> 2-Phospho-4-(cytidine 5'-diphospho)-2-C-methyl-D-erythritol + ADP (R05634, EC 2.7.1.148). Catalysed by 4-diphosphocytidyl-2-C-methyl-D-erythritol kinase: C1N91_12985.
5. 2-Phospho-4-(cytidine 5'-diphospho)-2-C-methyl-D-erythritol => 2-C-Methyl-D-erythritol 2,4-cyclodiphosphate. 2-Phospho-4-(cytidine 5'-diphospho)-2-C-methyl-D-erythritol <=> 2-C-Methyl-D-erythritol 2,4-cyclodiphosphate + CMP (R05637, EC 4.6.1.12). Catalysed by 2-C-methyl-D-erythritol 4-phosphate cytidylyltransferase / 2-C-methyl-D-erythritol 2,4-cyclodiphosphate synthase: C1N91_14490.
6. 2-C-Methyl-D-erythritol 2,4-cyclodiphosphate => 1-Hydroxy-2-methyl-2-butenyl 4-diphosphate. 2-C-Methyl-D-erythritol 2,4-cyclodiphosphate + 2 Reduced ferredoxin <=> 1-Hydroxy-2-methyl-2-butenyl 4-diphosphate + H2O + 2 Oxidized ferredoxin (R08689, EC 1.17.7.1). Catalysed by (E)-4-hydroxy-3-methylbut-2-enyl-diphosphate synthase: C1N91_09050. Alternatively: 1-Hydroxy-2-methyl-2-butenyl 4-diphosphate + H2O + Oxidized flavodoxin <=> 2-C-Methyl-D-erythritol 2,4-cyclodiphosphate + Reduced flavodoxin (R10859, EC 1.17.7.3). Catalysed by (E)-4-hydroxy-3-methylbut-2-enyl-diphosphate synthase: C1N91_09050.
7. 1-Hydroxy-2-methyl-2-butenyl 4-diphosphate => Isopentenyl diphosphate. 1-Hydroxy-2-methyl-2-butenyl 4-diphosphate + 2 Reduced ferredoxin + 2 H+ <=> Isopentenyl diphosphate + 2 Oxidized ferredoxin + H2O (R05884, EC 1.17.7.4). Catalysed by 4-hydroxy-3-methylbut-2-en-1-yl diphosphate reductase: C1N91_03770.
8. Isopentenyl diphosphate <=> Dimethylallyl diphosphate (R01123, EC 5.3.3.2). Catalysed by isopentenyl-diphosphate Delta-isomerase: C1N91_01835.

C10-C20 isoprenoid biosynthesis, bacteria (module M00364, complete in this genome):
1. Dimethylallyl diphosphate + Isopentenyl diphosphate => Geranyl diphosphate. Dimethylallyl diphosphate + Isopentenyl diphosphate <=> Diphosphate + Geranyl diphosphate (R01658, EC 2.5.1.1). Catalysed by geranylgeranyl diphosphate synthase, type I: C1N91_06205; geranylgeranyl diphosphate synthase, type II: C1N91_01840.
2. Geranyl diphosphate + Isopentenyl diphosphate => trans,trans-Farnesyl diphosphate. Geranyl diphosphate + Isopentenyl diphosphate <=> Diphosphate + trans,trans-Farnesyl diphosphate (R02003, EC 2.5.1.10). Catalysed by geranylgeranyl diphosphate synthase, type I: C1N91_06205; geranylgeranyl diphosphate synthase, type II: C1N91_01840.
3. trans,trans-Farnesyl diphosphate + Isopentenyl diphosphate => Geranylgeranyl diphosphate. trans,trans-Farnesyl diphosphate + Isopentenyl diphosphate <=> Diphosphate + Geranylgeranyl diphosphate (R02061, EC 2.5.1.29). Catalysed by geranylgeranyl diphosphate synthase, type I: C1N91_06205; geranylgeranyl diphosphate synthase, type II: C1N91_01840.

C5 isoprenoid biosynthesis, mevalonate pathway (module M00095, partly present):
1. Acetyl-CoA <=> Acetoacetyl-CoA. Reaction R00238. No gene is listed for this step.
2. Acetoacetyl-CoA + Acetyl-CoA => (S)-3-Hydroxy-3-methylglutaryl-CoA. (S)-3-Hydroxy-3-methylglutaryl-CoA + CoA <=> Acetyl-CoA + H2O + Acetoacetyl-CoA (R01978, EC 2.3.3.10). Catalysed by hydroxymethylglutaryl-CoA synthase: C1N91_13295.
3. (S)-3-Hydroxy-3-methylglutaryl-CoA => (R)-Mevalonate. (R)-Mevalonate + CoA + 2 NADP+ <=> (S)-3-Hydroxy-3-methylglutaryl-CoA + 2 NADPH + 2 H+ (R02082, EC 1.1.1.34). Catalysed by hydroxymethylglutaryl-CoA reductase (NADPH): C1N91_13300.
4. (R)-Mevalonate => (R)-5-Phosphomevalonate. ATP + (R)-Mevalonate <=> ADP + (R)-5-Phosphomevalonate (R02245, EC 2.7.1.36). Catalysed by mevalonate kinase: mvk (C1N91_13315).
5. (R)-5-Phosphomevalonate => (R)-5-Diphosphomevalonate. ATP + (R)-5-Phosphomevalonate <=> ADP + (R)-5-Diphosphomevalonate (R03245, EC 2.7.4.2). Catalysed by phosphomevalonate kinase: C1N91_13305.
6. (R)-5-Diphosphomevalonate => Isopentenyl diphosphate. ATP + (R)-5-Diphosphomevalonate <=> ADP + Orthophosphate + Isopentenyl diphosphate + CO2 (R01121, EC 4.1.1.33). Catalysed by diphosphomevalonate decarboxylase: mvaD (C1N91_13310).
7. Isopentenyl diphosphate <=> Dimethylallyl diphosphate. Reaction R01123 (C1N91_01835), as in step 8 of module M00096.

Further reactions:
- Geranyl diphosphate + Isopentenyl diphosphate => 2-cis,6-trans-Farnesyl diphosphate. Geranyl diphosphate + Isopentenyl diphosphate <=> 2-cis,6-trans-Farnesyl diphosphate + Diphosphate (R08528, EC 2.5.1.68). Catalysed by short-chain Z-isoprenyl diphosphate synthase: C1N91_03730.
- 1-Hydroxy-2-methyl-2-butenyl 4-diphosphate => Dimethylallyl diphosphate. Dimethylallyl diphosphate + 2 Oxidized ferredoxin + H2O <=> 1-Hydroxy-2-methyl-2-butenyl 4-diphosphate + 2 Reduced ferredoxin + 2 H+ (R08210, EC 1.17.7.4). Catalysed by 4-hydroxy-3-methylbut-2-en-1-yl diphosphate reductase: C1N91_03770.
- trans,trans-Farnesyl diphosphate => di-trans,poly-cis-Undecaprenyl diphosphate. trans,trans-Farnesyl diphosphate + 8 Isopentenyl diphosphate <=> di-trans,poly-cis-Undecaprenyl diphosphate + 8 Diphosphate (R06447, EC 2.5.1.31). Catalysed by undecaprenyl diphosphate synthase: C1N91_06575.

Modules complete in this genome:
- C10-C20 isoprenoid biosynthesis, bacteria (M00364)
- C10-C20 isoprenoid biosynthesis, archaea (M00365)
- C5 isoprenoid biosynthesis, non-mevalonate pathway (M00096)
